Galactose metabolism in Streptococcus sanguinis VMC66
Subsystem of AGORA2 Streptococcus sanguinis VMC66, a genome-scale metabolic model of Streptococcus sanguinis VMC66, version 2.01. It holds 13 reactions and 20 genes.

reaction | equation | compartment | EC | gene rule | PMID
6-phospho-beta-galactosidase | Water + Lactose 6-phosphate <-> 6-Phospho-D-galactose + D-glucose | cytosol | 3.2.1.85 | - | -
6-phospho-beta-galactosidase | Water + Lactose 6-phosphate <-> 6-Phospho-D-galactose + beta D-glucose | cytosol | 3.2.1.85 | WP_002894737.1 or HMPREF9398_RS07125 | -
galactose-6-phosphate isomerase | 6-Phospho-D-galactose <-> D-Tagatose 6-phosphate | cytosol | 5.3.1.26 | HMPREF9398_RS07160 or HMPREF9398_RS07155 | -
3-Ketolactose galactohydrolase | 3-Ketolactose + Water <-> 3-Keto-beta-D-galactose + beta D-glucose | cytosol | - | HMPREF9398_RS08150 or WP_032914040.1 or WP_002896669.1 or HMPREF9398_RS00765 | -
2-dehydro-3-deoxy-6-phosphogalactonate aldolase | 2-Dehydro-3-deoxy-D-galactonate 6-phosphate <-> Glyceraldehyde 3-phosphate + Pyruvate | cytosol | 4.1.2.21 | HMPREF9398_RS00435 | -
Tagatose-bisphosphate aldolase | D-Tagatose 1,6-biphosphate <-> Dihydroxyacetone phosphate + Glyceraldehyde 3-phosphate | cytosol | 4.1.2.40 | HMPREF9398_RS08120 or HMPREF9398_RS07145 | -
b-galactosidase | Water + Lactose -> D-Galactose + D-glucose | cytosol | 3.2.1.23 | (WP_002896669.1 or HMPREF9398_RS00765 or WP_032914040.1 or HMPREF9398_RS08150) or (HMPREF9398_RS08150 or HMPREF9398_RS00765 or WP_002896669.1 or WP_032914040.1) | -
Galactokinase | ATP + D-Galactose -> ADP + D-galactopyranose 1-phosphate + proton | cytosol | 2.7.1.6 | WP_002895697.1 or HMPREF9398_RS04065 | -
Galactose-1-Phosphate Uridylyltransferase | D-galactopyranose 1-phosphate + proton + UTP <-> Diphosphate + UDP-D-galactose(2-) | cytosol | 2.7.7.10, 2.7.7.64 | HMPREF9398_RS04070 or WP_002895695.1 | -
UDPglucose 4-Epimerase | UDPglucose <-> UDP-D-galactose(2-) | cytosol | 5.1.3.2 | HMPREF9398_RS09220 or HMPREF9398_RS04075 | -
UDPglucose-Hexose-1-Phosphate Uridylyltransferase | D-galactopyranose 1-phosphate + UDPglucose <-> D-Glucose 1-phosphate + UDP-D-galactose(2-) | cytosol | 2.7.7.12 | - | -
UTP-Glucose-1-Phosphate Uridylyltransferase | D-Glucose 1-phosphate + proton + UTP <-> Diphosphate + UDPglucose | cytosol | 2.7.7.9 | galU [WP_002893959.1] or HMPREF9398_RS09480 | -
1,4-Lactone hydroxyacylhydrolase | 1,4-Lactone + Water <-> 4-Hydroxyacid + proton | cytosol | - | WP_002894300.1 | -

Genes: WP_002894737.1, HMPREF9398_RS07125, HMPREF9398_RS00435, HMPREF9398_RS07160, HMPREF9398_RS07155, WP_002895697.1, HMPREF9398_RS04065, HMPREF9398_RS04070, WP_002895695.1, galU, HMPREF9398_RS09480, HMPREF9398_RS08150, WP_032914040.1, WP_002896669.1, HMPREF9398_RS00765, WP_002894300.1, HMPREF9398_RS08120, HMPREF9398_RS07145, HMPREF9398_RS09220, HMPREF9398_RS04075